Alanine, aspartate and glutamate metabolism in Escherichia coli K-12
Subsystem of Escherichia_coli_K12_SEED_model (yw595/SEED), a genome-scale metabolic model of Escherichia coli K-12. It holds 20 reactions and 15 genes.
The model file names no subsystems; reactions are grouped by the subsystem or pathway that their identifiers have in BiGG, VMH, KEGG or MetaCyc, so a group may be only a fragment of its pathway.

1. L-1-Pyrroline-5-carboxylate:NAD+ oxidoreductase, EC 1.5.1.12
   2 H2O + NAD + 1-Pyrroline-5-carboxylate <=> NADH + L-Glutamate + H+  (cytosol)
   Genes: putA [b1014]

2. 4-Aminobutanoate:2-oxoglutarate aminotransferase, EC 2.6.1.19
   2-Oxoglutarate + GABA <=> L-Glutamate + 4-Oxobutanoate  (cytosol)
   Genes: b2662orb1302

3. L-Alanine:2-oxoglutarate aminotransferase, EC 2.6.1.2
   2-Oxoglutarate + L-Alanine <=> Pyruvate + L-Glutamate  (cytosol)
   Genes: unknown gene

4. L-Aspartate:2-oxoglutarate aminotransferase, EC 2.6.1.1
   2-Oxoglutarate + L-Aspartate <=> L-Glutamate + Oxaloacetate  (cytosol)
   Genes: aspC [b0928]

5. L-Glutamine:D-fructose-6-phosphate aminotransferase (hexose, EC 2.6.1.16
   L-Glutamine + D-fructose-6-phosphate <=> L-Glutamate + D-Glucosamine phosphate  (cytosol)
   Genes: glmS [b3729]

6. L-Glutamate:ammonia ligase (ADP-forming), EC 6.3.1.2
   ATP + NH3 + L-Glutamate => ADP + Phosphate + L-Glutamine + H+  (cytosol)
   Genes: b3870orb1297

7. L-Glutamine amidohydrolase, EC 3.5.1.38
   H2O + L-Glutamine => NH3 + L-Glutamate  (cytosol)
   Genes: ansB [b2957]

8. L-Glutamate 1-carboxy-lyase, EC 4.1.1.19
   L-Glutamate + H+ => CO2 + GABA  (cytosol)
   Genes: b3517orb1493

9. L-Glutamate:NADP+ oxidoreductase (deaminating), EC 1.4.1.4
   H2O + NADP + L-Glutamate <=> NADPH + NH3 + 2-Oxoglutarate + H+  (cytosol)
   Genes: gdhA [b1761]

10. L-Glutamate:NADP+ oxidoreductase (transaminating), EC 1.4.1.13
   NADP + 2 L-Glutamate <=> NADPH + 2-Oxoglutarate + L-Glutamine + H+  (cytosol)
   Genes: b3212andb3213

11. L-aspartate:L-glutamine amido-ligase (AMP-forming), EC 6.3.5.4
   H2O + ATP + L-Aspartate + L-Glutamine => PPi + AMP + L-Glutamate + L-Asparagine  (cytosol)
   Genes: asnB [b0674]

12. L-Asparagine amidohydrolase, EC 3.5.1.38
   H2O + L-Asparagine => NH3 + L-Aspartate  (cytosol)
   Genes: ansB [b2957]

13. L-Citrulline:L-aspartate ligase (AMP-forming), EC 6.3.4.5
   ATP + L-Aspartate + Citrulline <=> PPi + AMP + L-Argininosuccinate  (cytosol)
   Genes: argG [b3172]

14. N-(L-Argininosuccinate) arginie-lyase, EC 4.3.2.1
   L-Argininosuccinate <=> L-Arginine + Fumarate  (cytosol)
   Genes: argH [b3960]

15. L-Aspartate ammonia-lyase, EC 4.3.1.1
   L-Aspartate <=> NH3 + Fumarate  (cytosol)
   Genes: aspA [b4139]

16. L-Aspartate:ammonia ligase (AMP-forming), EC 6.3.1.1, 6.3.5.4
   ATP + NH3 + L-Aspartate => PPi + AMP + L-Asparagine  (cytosol)
   Genes: asnA [b3744]

17. L-Asparagine amidohydrolase, EC 3.5.1.38
   H2O + L-Asparagine => NH3 + L-Aspartate  (cytosol)
   Genes: ansB [b2957]

18. L-Glutamine amidohydrolase, EC 3.5.1.38
   H2O + L-Glutamine => NH3 + L-Glutamate  (cytosol)
   Genes: ansB [b2957]

19. Succinate-semialdehyde:NAD+ oxidoreductase, EC 1.2.1.24
   H2O + NAD + 4-Oxobutanoate <=> NADH + Succinate + 2 H+  (cytosol)
   Genes: unknown gene

20. Succinate-semialdehyde:NADP+ oxidoreductase, EC 1.2.1.16, 1.2.1.79
   H2O + NADP + 4-Oxobutanoate <=> NADPH + Succinate + 2 H+  (cytosol)
   Genes: gabD [b2661]

Genes: ansB, b2662orb1302, argH, argG, asnB, asnA, aspA, aspC, glmS, b3870orb1297, b3517orb1493, gdhA, b3212andb3213, putA, gabD